Organism: Mus musculus
Category: Metabolic

## Description
A triglyceride (TG, triacylglycerol, TAG, or triacylglyceride) is an ester derived from glycerol and three fatty acids. Triglycerides are the main constituents of body fat in humans and other animals, as well as vegetable fat. They are also present in the blood to enable the bidirectional transference of adipose fat and blood glucose from the liver, and are a major component of human skin oils (Wikipedia). De novo biosynthesis of triglycerides is also known as the phosphatidic acid pathway, and it is mainly associated with the liver and adipose tissue. All membrane-localized enzymes are coloured dark green in the image. First, dihydroxyacetone phosphate (or glycerone phosphate) from glycolysis is used by the cytosolic enzyme glycerol-3-phosphate dehydrogenase [NAD(+)] to synthesize sn-glycerol 3-phosphate. Second, the mitochondrial outer membrane enzyme glycerol-3-phosphate acyltransferase esterifies an acyl-group to the sn-1 position of sn-glycerol 3-phosphate to form 1-acyl-sn-glycerol 3-phosphate (lysophosphatidic acid or LPA). The next three steps are localized to the endoplasmic reticulum membrane. The enzyme 1-acyl-sn-glycerol-3-phosphate acyltransferase converts LPA into phosphatidic acid (1,2-diacyl-sn-glycerol 3-phosphate) by esterifying an acyl-group to the sn-2 position of the glycerol backbone. Next, magnesium-dependent phosphatidate phosphatase catalyzes the conversion of phosphatidic acid into diacylglycerol. Last, the enzyme diacylglycerol O-acyltransferase synthesizes triacylglycerol from diacylglycerol and a fatty acyl-CoA.

## Proteins
Diacylglycerol O-acyltransferase 1 (Dgat1, Q9Z2A7); Glycerol-3-phosphate acyltransferase 1, mitochondrial (Gpam, Q61586); Phosphatidate phosphatase LPIN1 (Lpin1, Q91ZP3); 1-acyl-sn-glycerol-3-phosphate acyltransferase beta (Agpat2, Q8K3K7); Glycerol-3-phosphate dehydrogenase [NAD(+)], cytoplasmic (Gpd1, P13707)

## Metabolites
Coenzyme A; DG(10:0/16:0/0:0); Decanoyl-CoA; Dihydroxyacetone phosphate; Glycerol 3-phosphate; Hydrogen Ion; Isotetracosanoyl-CoA; LPA(10:0/0:0); NAD; NADH; PA(10:0/16:0); Palmityl-CoA; Phosphate; TG(10:0/16:0/i-24:0); Water

## Steps
1. NADH + Dihydroxyacetone phosphate + Hydrogen Ion => NAD + Glycerol 3-phosphate; catalysed by Glycerol-3-phosphate dehydrogenase [NAD(+)], cytoplasmic (Gpd1)
2. Decanoyl-CoA + Glycerol 3-phosphate => Coenzyme A + LPA(10:0/0:0); catalysed by Glycerol-3-phosphate acyltransferase 1, mitochondrial (Gpam)
3. Transport: LPA(10:0/0:0) [Mitochondrial Outer Membrane] => LPA(10:0/0:0) [Endoplasmic Reticulum Membrane]
4. Palmityl-CoA + LPA(10:0/0:0) => Coenzyme A + PA(10:0/16:0); catalysed by 1-acyl-sn-glycerol-3-phosphate acyltransferase beta (Agpat2)
5. Water + PA(10:0/16:0) => DG(10:0/16:0/0:0) + Phosphate; catalysed by Phosphatidate phosphatase LPIN1 (Lpin1)
6. Isotetracosanoyl-CoA + DG(10:0/16:0/0:0) => Coenzyme A + TG(10:0/16:0/i-24:0); catalysed by Diacylglycerol O-acyltransferase 1 (Dgat1)

## Linked pathways
Glycolysis via Dihydroxyacetone phosphate

Pathway: De Novo Triacylglycerol Biosynthesis TG(10:0/16:0/i-24:0) (SMP0101341, PW102381)